One subsystem of blankName (saracardoso/Metabolic_Models), a genome-scale metabolic model of Homo sapiens: 10 reactions and 8 genes.

1. MAR01573, EC 2.3.3.10
   acetoacetyl-CoA + acetyl-CoA + H2O → CoA + H+ + HMG-CoA  (mitochondria)
   Genes: HMGCS2
   Evidence: PMID 11479731, 11087424, 11108725, 1358203, 7893153 Closed in the default model.

2. MAR06901, EC 2.5.1.91
   farnesyl-PP + 7 isopentenyl-pPP → all-trans-decaprenyl-diphosphate + 7 PPi  (cytosol)
   Genes: PDSS1 or PDSS2

3. MAR06903, EC 2.5.1.39
   4-hydroxybenzoate + all-trans-decaprenyl-diphosphate → 3-decaprenyl-4-hydroxybenzoate + PPi  (mitochondria)
   Genes: COQ2

4. MAR06904, EC 1.14.13.-
   3-decaprenyl-4-hydroxybenzoate + H+ + NADPH + O2 → 3,4-dihydroxy-5-all-trans-decaprenylbenzoate + H2O + NADP+  (mitochondria)
   Genes: COQ6

5. MAR06905, EC 2.1.1.114
   3,4-dihydroxy-5-all-trans-decaprenylbenzoate + SAM → 3-methoxy-4-hydroxy-5-all-trans-decaprenylbenzoate + H+ + SAH  (mitochondria)
   Genes: COQ3

6. MAR06906, EC 4.1.1.-
   3-methoxy-4-hydroxy-5-all-trans-decaprenylbenzoate + H+ → 2-methoxy-6-(all-trans-decaprenyl)phenol + CO2  (mitochondria)

7. MAR06907, EC 1.14.13.-
   2-methoxy-6-(all-trans-decaprenyl)phenol + H+ + NADPH + O2 → 2-methoxy-6-all trans-decaprenyl-2-methoxy-1,4-benzoquinol + H2O + NADP+  (mitochondria)
   Genes: COQ6

8. MAR06908, EC 2.1.1.201
   2-methoxy-6-all trans-decaprenyl-2-methoxy-1,4-benzoquinol + SAM → 6-methoxy-3-methyl-2-all-trans-decaprenyl-1,4-benzoquinol + H+ + SAH  (mitochondria)
   Genes: COQ5

9. MAR06909, EC 1.14.-.-
   6-methoxy-3-methyl-2-all-trans-decaprenyl-1,4-benzoquinol + H+ + NADPH + O2 → 3-demethylubiquinol-10 + H2O + NADP+  (mitochondria)
   Genes: COQ7

10. MAR06910, EC 2.1.1.64
   3-demethylubiquinol-10 + SAM → H+ + SAH + ubiquinol  (mitochondria)
   Genes: COQ3

Subsystem: Terpenoid backbone biosynthesis